One subsystem of E_rectale_ATCC33656 (cumbof/muODE), a genome-scale metabolic model of an organism or community that the file does not name: 3 reactions and 1 gene.

1. L-Leucine:2-oxoglutarate aminotransferase, EC 2.6.1.42
   2-Oxoglutarate + L-Leucine <-> L-Glutamate + 4MOP  (cytosol)
   Genes: NC_012781_1_2104

2. L-Valine:2-oxoglutarate aminotransferase, EC 2.6.1.42
   2-Oxoglutarate + L-Valine <-> L-Glutamate + 3-Methyl-2-oxobutanoate  (cytosol)
   Genes: NC_012781_1_2104

3. L-Isoleucine:2-oxoglutarate aminotransferase, EC 2.6.1.42
   2-Oxoglutarate + L-Isoleucine <-> L-Glutamate + 3MOP  (cytosol)
   Genes: NC_012781_1_2104

Subsystem: L-valine degradation III (oxidative Stickland reaction)